One subsystem of 1261071.4 (emmamglass/bacterialvaginosis_interactions), a genome-scale metabolic model of Gardnerella vaginalis JCP8522: 6 reactions and 3 genes.
The model file names no subsystems; reactions are grouped by the subsystem or pathway that their identifiers have in BiGG, VMH, KEGG or MetaCyc, so a group may be only a fragment of its pathway.
The model names genes by KEGG entries, such as mtho:MOTHE_c13140. These are probably homologs, not this organism's own genes.

1. (E)-4-hydroxy-3-methylbut-2-en-1-yl diphosphate reductase, EC 1.17.1.2
   1-Hydroxy-2-methyl-2-butenyl 4-diphosphate + NADH + H+ → H2O + NAD + DMAPP  (cytosol)
   Genes: mtho:MOTHE_c13140

2. (2E,6E)-farnesyl diphosphate synthetase, EC 2.5.1.1
   DMAPP + Isopentenyldiphosphate → PPi + H+ + Geranyldiphosphate  (cytosol)
   Genes: gvh:HMPREF9231_0947

3. (2E,6E)-farnesyl diphosphate synthase, EC 2.5.1.10
   Isopentenyldiphosphate + Geranyldiphosphate → Farnesyldiphosphate + PPi + H+  (cytosol)
   Genes: gvh:HMPREF9231_0947

4. Trans,Trans-Farnesyl-Diphosphate:Isopentenyl-Diphosphate Farnesyltranstransferase, EC 2.5.1.29
   Isopentenyldiphosphate + Farnesyldiphosphate → Geranylgeranyl diphosphate + PPi + H+  (cytosol)
   Genes: gvh:HMPREF9231_0947

5. (E)-4-hydroxy-3-methylbut-2-en-1-yl diphosphate reductase, EC 1.17.1.2
   NADPH + H+ + 1-Hydroxy-2-methyl-2-butenyl 4-diphosphate → H2O + NADP + Isopentenyldiphosphate  (cytosol)
   Genes: mtho:MOTHE_c13140

6. Di-Trans,Poly-Cis-Decaprenyl-Diphosphate:Isopentenyl-Diphosphate, EC 2.5.1.31
   trans,trans,cis-Geranylgeranyl diphosphate + 7 Isopentenyldiphosphate → 7 PPi + 7 H+ + Bactoprenyl diphosphate  (cytosol)
   Genes: gvg:HMPREF0421_20508

Subsystem: Terpenoid backbone biosynthesis